A KEGG organism pathway
Organism: Nocardioides sp. JQ2195 (Prokaryotes > Bacteria > Actinomycetota > Nocardioides)
Derived from the reference map by orthology, which does not show that the pathway is active here.
Only part of this genome's gene assignments is listed here.

[Reaction sequence 1 (genes listed for only part of it)]
Step 1: Palmitoyl-CoA => trans-Hexadec-2-enoyl-CoA. Palmitoyl-CoA + FAD <=> trans-Hexadec-2-enoyl-CoA + FADH2 (R01279, EC 1.3.3.6, 1.3.8.8). Catalysed by acyl-CoA oxidase: ncot_17610; long-chain-acyl-CoA dehydrogenase: ncot_03890.
Step 2: trans-Hexadec-2-enoyl-CoA <=> (S)-3-Hydroxyhexadecanoyl-CoA. (S)-3-Hydroxyhexadecanoyl-CoA <=> trans-Hexadec-2-enoyl-CoA + H2O (R04738, EC 4.2.1.17). Catalysed by enoyl-CoA hydratase: ncot_12835; 3-hydroxyacyl-CoA dehydrogenase / enoyl-CoA hydratase / 3-hydroxybutyryl-CoA epimerase: ncot_18365.
Step 3: (S)-3-Hydroxyhexadecanoyl-CoA <=> 3-Oxopalmitoyl-CoA. (S)-3-Hydroxyhexadecanoyl-CoA + NAD+ <=> 3-Oxopalmitoyl-CoA + NADH + H+ (R04737, EC 1.1.1.35). Catalysed by 3-hydroxyacyl-CoA dehydrogenase / enoyl-CoA hydratase / 3-hydroxybutyryl-CoA epimerase: ncot_18365.
Step 4: 3-Oxopalmitoyl-CoA <=> Tetradecanoyl-CoA + Acetyl-CoA. Reaction R03991.
Step 5: Tetradecanoyl-CoA => trans-Tetradec-2-enoyl-CoA. Tetradecanoyl-CoA + FAD <=> trans-Tetradec-2-enoyl-CoA + FADH2 (R03990, EC 1.3.3.6, 1.3.8.8). Catalysed by acyl-CoA oxidase: ncot_17610; long-chain-acyl-CoA dehydrogenase: ncot_03890.
Step 6: trans-Tetradec-2-enoyl-CoA <=> (S)-3-Hydroxytetradecanoyl-CoA. (S)-3-Hydroxytetradecanoyl-CoA <=> trans-Tetradec-2-enoyl-CoA + H2O (R04740, EC 4.2.1.17). Catalysed by enoyl-CoA hydratase: ncot_12835; 3-hydroxyacyl-CoA dehydrogenase / enoyl-CoA hydratase / 3-hydroxybutyryl-CoA epimerase: ncot_18365.
Step 7: (S)-3-Hydroxytetradecanoyl-CoA <=> 3-Oxotetradecanoyl-CoA. (S)-3-Hydroxytetradecanoyl-CoA + NAD+ <=> 3-Oxotetradecanoyl-CoA + NADH (R04739, EC 1.1.1.35). Catalysed by 3-hydroxyacyl-CoA dehydrogenase / enoyl-CoA hydratase / 3-hydroxybutyryl-CoA epimerase: ncot_18365.
Step 8: 3-Oxotetradecanoyl-CoA <=> Lauroyl-CoA + Acetyl-CoA. Reaction R03858.
Step 9: Lauroyl-CoA => 2-trans-Dodecenoyl-CoA. Lauroyl-CoA + FAD <=> 2-trans-Dodecenoyl-CoA + FADH2 (R03857, EC 1.3.3.6, 1.3.8.8). Catalysed by acyl-CoA oxidase: ncot_17610; long-chain-acyl-CoA dehydrogenase: ncot_03890.
Step 10: 2-trans-Dodecenoyl-CoA <=> (S)-3-Hydroxydodecanoyl-CoA. (S)-3-Hydroxydodecanoyl-CoA <=> 2-trans-Dodecenoyl-CoA + H2O (R04170, EC 4.2.1.17). Catalysed by enoyl-CoA hydratase: ncot_12835; 3-hydroxyacyl-CoA dehydrogenase / enoyl-CoA hydratase / 3-hydroxybutyryl-CoA epimerase: ncot_18365.
Step 11: (S)-3-Hydroxydodecanoyl-CoA <=> 3-Oxododecanoyl-CoA. (S)-3-Hydroxydodecanoyl-CoA + NAD+ <=> 3-Oxododecanoyl-CoA + NADH + H+ (R04741, EC 1.1.1.35). Catalysed by 3-hydroxyacyl-CoA dehydrogenase / enoyl-CoA hydratase / 3-hydroxybutyryl-CoA epimerase: ncot_18365.
Step 12: 3-Oxododecanoyl-CoA <=> Decanoyl-CoA + Acetyl-CoA. Reaction R04742.
Step 13: Decanoyl-CoA => trans-Dec-2-enoyl-CoA. Decanoyl-CoA + FAD <=> trans-Dec-2-enoyl-CoA + FADH2 (R04754, EC 1.3.3.6, 1.3.8.8). Catalysed by acyl-CoA oxidase: ncot_17610; long-chain-acyl-CoA dehydrogenase: ncot_03890.
Step 14: trans-Dec-2-enoyl-CoA <=> (S)-Hydroxydecanoyl-CoA. (S)-Hydroxydecanoyl-CoA <=> trans-Dec-2-enoyl-CoA + H2O (R04744, EC 4.2.1.17). Catalysed by enoyl-CoA hydratase: ncot_12835; 3-hydroxyacyl-CoA dehydrogenase / enoyl-CoA hydratase / 3-hydroxybutyryl-CoA epimerase: ncot_18365.
Step 15: (S)-Hydroxydecanoyl-CoA <=> 3-Oxodecanoyl-CoA. Reaction R04743.
Step 16: 3-Oxodecanoyl-CoA <=> Octanoyl-CoA + Acetyl-CoA. Reaction R03778.
Step 17: Octanoyl-CoA => trans-Oct-2-enoyl-CoA. Octanoyl-CoA + FAD <=> trans-Oct-2-enoyl-CoA + FADH2 (R03777, EC 1.3.3.6, 1.3.8.8). Catalysed by acyl-CoA oxidase: ncot_17610; long-chain-acyl-CoA dehydrogenase: ncot_03890.
Step 18: trans-Oct-2-enoyl-CoA <=> (S)-3-Hydroxyoctanoyl-CoA. (S)-3-Hydroxyoctanoyl-CoA <=> trans-Oct-2-enoyl-CoA + H2O (R04746, EC 4.2.1.17). Catalysed by enoyl-CoA hydratase: ncot_12835; 3-hydroxyacyl-CoA dehydrogenase / enoyl-CoA hydratase / 3-hydroxybutyryl-CoA epimerase: ncot_18365.
Step 19: (S)-3-Hydroxyoctanoyl-CoA <=> 3-Oxooctanoyl-CoA. (S)-3-Hydroxyoctanoyl-CoA + NAD+ <=> 3-Oxooctanoyl-CoA + NADH + H+ (R04745, EC 1.1.1.35). Catalysed by 3-hydroxyacyl-CoA dehydrogenase / enoyl-CoA hydratase / 3-hydroxybutyryl-CoA epimerase: ncot_18365.
Step 20: 3-Oxooctanoyl-CoA <=> Hexanoyl-CoA + Acetyl-CoA. Reaction R04747.
Step 21: Hexanoyl-CoA => trans-Hex-2-enoyl-CoA. Hexanoyl-CoA + FAD <=> trans-Hex-2-enoyl-CoA + FADH2 (R04751, EC 1.3.3.6, 1.3.8.8). Catalysed by acyl-CoA oxidase: ncot_17610; long-chain-acyl-CoA dehydrogenase: ncot_03890.
Step 22: trans-Hex-2-enoyl-CoA <=> (S)-Hydroxyhexanoyl-CoA. (S)-Hydroxyhexanoyl-CoA <=> trans-Hex-2-enoyl-CoA + H2O (R04749, EC 4.2.1.17). Catalysed by enoyl-CoA hydratase: ncot_12835; 3-hydroxyacyl-CoA dehydrogenase / enoyl-CoA hydratase / 3-hydroxybutyryl-CoA epimerase: ncot_18365.
Step 23: (S)-Hydroxyhexanoyl-CoA <=> 3-Oxohexanoyl-CoA. (S)-Hydroxyhexanoyl-CoA + NAD+ <=> 3-Oxohexanoyl-CoA + NADH + H+ (R04748, EC 1.1.1.35). Catalysed by 3-hydroxyacyl-CoA dehydrogenase / enoyl-CoA hydratase / 3-hydroxybutyryl-CoA epimerase: ncot_18365.
Step 24: 3-Oxohexanoyl-CoA <=> Butanoyl-CoA + Acetyl-CoA. Reaction R01177.
Step 25: Butanoyl-CoA <=> Crotonoyl-CoA. Butanoyl-CoA + FAD <=> FADH2 + Crotonoyl-CoA (R01175, EC 1.3.3.6). Catalysed by acyl-CoA oxidase: ncot_17610.
Step 26: Crotonoyl-CoA <=> (S)-3-Hydroxybutanoyl-CoA. (S)-3-Hydroxybutanoyl-CoA <=> Crotonoyl-CoA + H2O (R03026, EC 4.2.1.17). Catalysed by enoyl-CoA hydratase: ncot_12835; 3-hydroxyacyl-CoA dehydrogenase / enoyl-CoA hydratase / 3-hydroxybutyryl-CoA epimerase: ncot_18365.
Step 27: (S)-3-Hydroxybutanoyl-CoA <=> Acetoacetyl-CoA. (S)-3-Hydroxybutanoyl-CoA + NAD+ <=> Acetoacetyl-CoA + NADH + H+ (R01975, EC 1.1.1.35). Catalysed by 3-hydroxyacyl-CoA dehydrogenase / enoyl-CoA hydratase / 3-hydroxybutyryl-CoA epimerase: ncot_18365.
Step 28: Acetoacetyl-CoA <=> Acetyl-CoA. Reaction R00238.

[Reaction sequence 2 (genes listed for only part of it)]
Step 1: Acetyl-CoA => Malonyl-CoA. ATP + Acetyl-CoA + HCO3- <=> ADP + Orthophosphate + Malonyl-CoA (R00742, EC 6.4.1.2). Catalysed by acetyl-CoA/propionyl-CoA/long-chain acyl-CoA carboxylase, biotin carboxylase, biotin carboxyl carrier protein: ncot_04325; acetyl-CoA/propionyl-CoA carboxylase carboxyl transferase subunit: ncot_12410.
Step 2: Malonyl-CoA => Malonyl-[acyl-carrier protein]. Malonyl-CoA + Acyl-carrier protein <=> CoA + Malonyl-[acyl-carrier protein] (R01626, EC 2.3.1.39). Catalysed by [acyl-carrier-protein] S-malonyltransferase: ncot_12390.
Step 3: From the substrate of step 1: Acetyl-CoA => Acetyl-[acyl-carrier protein]. Reaction R01624.
Step 4: Acetyl-[acyl-carrier protein] + Malonyl-[acyl-carrier protein] => Acetoacetyl-[acp]. Acetyl-[acyl-carrier protein] + Malonyl-[acyl-carrier protein] <=> Acetoacetyl-[acp] + CO2 + Acyl-carrier protein (R04355, EC 2.3.1.179). Catalysed by 3-oxoacyl-[acyl-carrier-protein] synthase II: ncot_12405.
- Alternative to steps 3-4: Acetyl-CoA + Malonyl-[acyl-carrier protein] => Acetoacetyl-[acp]. Acetyl-CoA + Malonyl-[acyl-carrier protein] <=> Acetoacetyl-[acp] + CoA + CO2 (R10707, EC 2.3.1.180). Catalysed by 3-oxoacyl-[acyl-carrier-protein] synthase III: ncot_12395.

[Further reactions]
- Acetoacetyl-[acp] => (3R)-3-Hydroxybutanoyl-[acyl-carrier protein]. (3R)-3-Hydroxybutanoyl-[acyl-carrier protein] + NADP+ <=> Acetoacetyl-[acp] + NADPH + H+ (R04533, EC 1.1.1.100). Catalysed by 3-oxoacyl-[acyl-carrier protein] reductase: ncot_01995.
- Butyryl-[acp] + Malonyl-[acyl-carrier protein] => 3-Oxohexanoyl-[acp]. Butyryl-[acp] + Malonyl-[acyl-carrier protein] <=> 3-Oxohexanoyl-[acp] + CO2 + Acyl-carrier protein (R04952, EC 2.3.1.179). Catalysed by 3-oxoacyl-[acyl-carrier-protein] synthase II: ncot_12405.
- 3-Oxohexanoyl-[acp] => (3R)-3-Hydroxyhexanoyl-[acyl-carrier protein]. (3R)-3-Hydroxyhexanoyl-[acyl-carrier protein] + NADP+ <=> 3-Oxohexanoyl-[acp] + NADPH + H+ (R04953, EC 1.1.1.100). Catalysed by 3-oxoacyl-[acyl-carrier protein] reductase: ncot_01995.
- Hexanoyl-[acp] + Malonyl-[acyl-carrier protein] => 3-Oxooctanoyl-[acp]. Hexanoyl-[acp] + Malonyl-[acyl-carrier protein] <=> 3-Oxooctanoyl-[acp] + CO2 + Acyl-carrier protein (R04957, EC 2.3.1.179). Catalysed by 3-oxoacyl-[acyl-carrier-protein] synthase II: ncot_12405.
- 3-Oxooctanoyl-[acp] => (3R)-3-Hydroxyoctanoyl-[acyl-carrier protein]. (3R)-3-Hydroxyoctanoyl-[acyl-carrier protein] + NADP+ <=> 3-Oxooctanoyl-[acp] + NADPH + H+ (R04536, EC 1.1.1.100). Catalysed by 3-oxoacyl-[acyl-carrier protein] reductase: ncot_01995.
- Octanoyl-[acp] + Malonyl-[acyl-carrier protein] => 3-Oxodecanoyl-[acp]. Octanoyl-[acp] + Malonyl-[acyl-carrier protein] <=> 3-Oxodecanoyl-[acp] + CO2 + Acyl-carrier protein (R04960, EC 2.3.1.179). Catalysed by 3-oxoacyl-[acyl-carrier-protein] synthase II: ncot_12405.
- 3-Oxodecanoyl-[acp] => (3R)-3-Hydroxydecanoyl-[acyl-carrier protein]. (3R)-3-Hydroxydecanoyl-[acyl-carrier protein] + NADP+ <=> 3-Oxodecanoyl-[acp] + NADPH (R04534, EC 1.1.1.100). Catalysed by 3-oxoacyl-[acyl-carrier protein] reductase: ncot_01995.
- Decanoyl-[acp] + Malonyl-[acyl-carrier protein] => 3-Oxododecanoyl-[acp]. Decanoyl-[acp] + Malonyl-[acyl-carrier protein] <=> 3-Oxododecanoyl-[acp] + CO2 + Acyl-carrier protein (R04963, EC 2.3.1.179). Catalysed by 3-oxoacyl-[acyl-carrier-protein] synthase II: ncot_12405.
- 3-Oxododecanoyl-[acp] => (3R)-3-Hydroxydodecanoyl-[acyl-carrier protein]. (3R)-3-Hydroxydodecanoyl-[acyl-carrier protein] + NADP+ <=> 3-Oxododecanoyl-[acp] + NADPH + H+ (R04964, EC 1.1.1.100). Catalysed by 3-oxoacyl-[acyl-carrier protein] reductase: ncot_01995.
- Dodecanoyl-[acyl-carrier protein] + Malonyl-[acyl-carrier protein] => 3-Oxotetradecanoyl-[acp]. Dodecanoyl-[acyl-carrier protein] + Malonyl-[acyl-carrier protein] <=> 3-Oxotetradecanoyl-[acp] + CO2 + Acyl-carrier protein (R04726, EC 2.3.1.179). Catalysed by 3-oxoacyl-[acyl-carrier-protein] synthase II: ncot_12405.
- 3-Oxotetradecanoyl-[acp] => (3R)-3-Hydroxytetradecanoyl-[acyl-carrier protein]. (3R)-3-Hydroxytetradecanoyl-[acyl-carrier protein] + NADP+ <=> 3-Oxotetradecanoyl-[acp] + NADPH + H+ (R04566, EC 1.1.1.100). Catalysed by 3-oxoacyl-[acyl-carrier protein] reductase: ncot_01995.
- Tetradecanoyl-[acp] + Malonyl-[acyl-carrier protein] => 3-Oxohexadecanoyl-[acp]. Tetradecanoyl-[acp] + Malonyl-[acyl-carrier protein] <=> 3-Oxohexadecanoyl-[acp] + CO2 + Acyl-carrier protein (R04968, EC 2.3.1.179). Catalysed by 3-oxoacyl-[acyl-carrier-protein] synthase II: ncot_12405.
- 3-Oxohexadecanoyl-[acp] => (3R)-3-Hydroxypalmitoyl-[acyl-carrier protein]. (3R)-3-Hydroxypalmitoyl-[acyl-carrier protein] + NADP+ <=> 3-Oxohexadecanoyl-[acp] + NADPH + H+ (R04543, EC 1.1.1.100). Catalysed by 3-oxoacyl-[acyl-carrier protein] reductase: ncot_01995.
- (6Z,9Z,12Z,15Z,18Z,21Z)-Tetracosahexaenoyl-CoA => (2E,6Z,9Z,12Z,15Z,18Z,21Z)-Tetracosaheptaenoyl-CoA. (6Z,9Z,12Z,15Z,18Z,21Z)-Tetracosahexaenoyl-CoA + Oxygen <=> (2E,6Z,9Z,12Z,15Z,18Z,21Z)-Tetracosaheptaenoyl-CoA + Hydrogen peroxide (R07934, EC 1.3.3.6). Catalysed by acyl-CoA oxidase: ncot_17610.
- (6Z,9Z,12Z,15Z,18Z)-Tetracosapentaenoyl-CoA => (2E,6Z,9Z,12Z,15Z,18Z)-Tetracosahexaenoyl-CoA. (6Z,9Z,12Z,15Z,18Z)-Tetracosapentaenoyl-CoA + Oxygen <=> (2E,6Z,9Z,12Z,15Z,18Z)-Tetracosahexaenoyl-CoA + Hydrogen peroxide (R07950, EC 1.3.3.6). Catalysed by acyl-CoA oxidase: ncot_17610.
- Hexadecanoic acid => Palmitoyl-CoA. ATP + Hexadecanoic acid + CoA <=> AMP + Palmitoyl-CoA + Diphosphate (R01280, EC 6.2.1.3). Catalysed by long-chain-fatty-acid---CoA ligase: ncot_01575, ncot_12690.
- Hexadecanoyl-[acp] => 3-Oxostearoyl-[acp]. Hexadecanoyl-[acp] + Malonyl-[acyl-carrier protein] <=> 3-Oxostearoyl-[acp] + Acyl-carrier protein + CO2 (R07762, EC 2.3.1.179). Catalysed by 3-oxoacyl-[acyl-carrier-protein] synthase II: ncot_12405.
- 3-Oxostearoyl-[acp] => (3R)-3-Hydroxyoctadecanoyl-[acyl-carrier protein]. 3-Oxostearoyl-[acp] + NADPH + H+ <=> (3R)-3-Hydroxyoctadecanoyl-[acyl-carrier protein] + NADP+ (R07763, EC 1.1.1.100). Catalysed by 3-oxoacyl-[acyl-carrier protein] reductase: ncot_01995.
- Links Stearoyl-CoA and Oleoyl-CoA. Stearoyl-CoA + 2 Ferrocytochrome b5 + Oxygen + 2 H+ <=> Oleoyl-CoA + 2 Ferricytochrome b5 + 2 H2O (R02222, EC 1.14.19.1). Catalysed by stearoyl-CoA desaturase (Delta-9 desaturase): ncot_16360.
- Links Stearoyl-CoA and Oleoyl-CoA. Stearoyl-CoA + NADPH + H+ + Oxygen <=> Oleoyl-CoA + NADP+ + 2 H2O (R12048, EC 1.14.19.-). Catalysed by NADPH-dependent stearoyl-CoA 9-desaturase: ncot_18415.

Name of this pathway: Fatty acid metabolism - Nocardioides sp. JQ2195
KEGG pathway noca01212
Class: Pathway map

[Modules complete in this genome]
- beta-Oxidation, acyl-CoA synthesis (M00086)
- Fatty acid biosynthesis, initiation (M00082)
- beta-Oxidation (M00087)
